Path2Models BMID000000140472: Dioxin degradation
Organism: Staphylococcus aureus (strain USA300 / TCH1516)
2 reactions and 2 genes.
The model assigns no subsystems; reactions are grouped by the KEGG pathway of their KEGG reaction, so a group may be only a fragment of its pathway. Arrows are two-way because the pipeline did not curate directions.

1. acetaldehyde:NAD+ oxidoreductase (CoA-acetylating) (MNXR353_i), EC 1.2.1.10
   H(+) + NADH(2-) + acetyl-CoA(4-) <-> CoA + acetaldehyde + NAD(+)  (intracellular)
   Genes: USA300HOU_0162
   KEGG R00228

2. R03966 (MNXR59574_i), EC 5.3.2.-, 5.3.2.6
   (3E)-2-oxohex-3-enedioate <-> (3E)-2-oxohex-3-enedioate  (intracellular)
   Genes: USA300HOU_1298
   KEGG R03966